Folate Metabolism in Klebsiella pneumoniae strain KP9724
Subsystem of iYL1228 strain model KP9724, a genome-scale metabolic model of Klebsiella pneumoniae strain KP9724. It holds 5 reactions and 4 genes.

- Glycolaldehyde + H2O + NAD+ -> Glycolate C2H3O3 + 2 H+ + NADH in the cytosol. Glycolaldehyde dehydrogenase (EC 1.2.1.21), encoded by aldA.
- 5,10-Methylenetetrahydrofolate + NADP+ <-> 5,10-Methenyltetrahydrofolate + NADPH in the cytosol. Methylenetetrahydrofolate dehydrogenase (NADP) (EC 1.5.1.5), encoded by folD.
- H2O + 5,10-Methenyltetrahydrofolate <-> 10-Formyltetrahydrofolate + H+ in the cytosol. Methenyltetrahydrofolate cyclohydrolase (EC 1.5.1.15, 3.5.4.9), encoded by folD.
- 10-Formyltetrahydrofolate + H2O -> Formate + H+ + 5,6,7,8-Tetrahydrofolate in the cytosol. Formyltetrahydrofolate deformylase (EC 3.5.1.10), encoded by purU.
- 2 H+ + 5,10-Methylenetetrahydrofolate + NADH -> 5-Methyltetrahydrofolate + NAD+ in the cytosol. 5,10-methylenetetrahydrofolate reductase (NADH) (EC 1.5.1.20), encoded by metF.

Genes: purU, aldA, folD, metF